AGORA2 Enterococcus faecium Com12: CoA synthesis
Organism: Enterococcus faecium Com12
10 reactions and 10 genes.

- 2-Dehydropantoate ⇌ 3-methyl-2-oxobutanoate + formaldehyde in the cytosol. 2 dehydropantoate formaldehyde lyase 3 methyl 2 oxobutanoate forming, encoded by EFVG_RS09910.
- apoprotein + CoA → acyl carrier protein + H+ + adenosine 3,5-bismonophosphate(4-) in the cytosol. acyl-carrier protein synthase (EC 2.7.8.7), encoded by EFVG_RS11870.
- 2-Dehydropantoate + H+ + NADPH → NADP+ + (R)-Pantoate in the cytosol. 2-dehydropantoate 2-reductase (EC 1.1.1.169), encoded by 565662.4.881.peg.
- ATP + (R)-Pantothenate → D-4-Phosphopantothenate + ADP + H+ in the cytosol. Pantothenate Kinase (EC 2.7.1.33), encoded by 565662.4.1312_7.peg.
- D-4-Phosphopantothenate + ATP + L-cysteine → N-((R)-4-Phosphopantothenoyl)-L-cysteine + AMP + H+ + Diphosphate in the cytosol. Phosphopantothenate-Cysteine Ligase (EC 6.3.2.-, 6.3.2.5), encoded by EFVG_RS05740 or EFVG_RS05745.
- N-((R)-4-Phosphopantothenoyl)-L-cysteine + H+ → CO2 + Pantetheine 4-phosphate in the cytosol. Phosphopantothenoylcysteine Decarboxylase (EC 4.1.1.36), encoded by 565662.4.921.peg.
- ATP + H+ + Pantetheine 4-phosphate → Dephospho-CoA + Diphosphate in the cytosol. Phosphopantetheine Adenylyltransferase (Ec 2.7.7.3), encoded by 565662.4.588_15.peg.
- ATP + Dephospho-CoA → ADP + CoA + H+ in the cytosol. Dephospho Coenzyme A Kinase (EC 2.7.1.24), encoded by 565662.4.287_12.peg.
- ATP + pantetheine ⇌ ADP + H+ + Pantetheine 4-phosphate in the cytosol. ATP:Pantothenate 4-Phosphotransferase (EC 2.7.1.33), encoded by 565662.4.1312_7.peg.
- D-4-Phosphopantothenate + CTP + L-cysteine → N-((R)-4-Phosphopantothenoyl)-L-cysteine + CMP + H+ + Diphosphate in the cytosol. (R)-4-Phosphopantothenate:L-Cysteine Ligase Ec:6.3.2.5, encoded by 565662.4.922.peg.